# Vancomycin resistance - Mycobacterium tuberculosis variant africanum
KEGG pathway maf01502
Organism: Mycobacterium tuberculosis variant africanum (Prokaryotes > Bacteria > Actinomycetota > Mycobacterium)
Projected from a reference pathway through KEGG orthologs, so not all of it need apply to this organism.
Class: Human Diseases > Drug resistance: antimicrobial

Vancomycin (VCM) is a glycopeptide antibiotic agent that inhibits the synthesis of peptidolgycan in the production of bacterial cell walls. It is active in most Gram-positive bacteria and acts by binding to the D-Ala-D-Ala C-terminus of pentapeptide, thus blocking the addition of subunits to the peptidoglycan backbone. The resistance to VCM was first described among enterococci in the late 1980s in Europe. Subsequently, vancomycin-resistant enteococci (VRE) have been observed in many countries. The genes encoding resistance are carried on plasmids that can tranfer themselves from cell to cell and on tranponsons that can jump from plamids to the chromosome. Up to now, at least six resistance operon types are characterized, namely VanA, VanB, VanC, VanD, VanE and VanG. The VanA and VanB operons are detected on plasmids or in the chromosome, whereas the rest are found in the chromosome. In addition, Streptomyces, which is non-pathogenic, non-glycopeptide-producing actinomycete, also shows high-level resistance to VCM. In Streptomyces, novel genes (vanK and vanJ) are characterized with no counterparts found in the resistance clusters of pathogenic bacteria. The expression of vancomycin resistance pathway is induced by the VanS-VanR two component system, and D-Ala-D-Lac or D-Ala-D-Ser dipsipeptides are formed in place of D-Ala-D-Ala dipeptide. Thus, VCM cannot bind to pentadepsipeptide[D-Lac] or pentadepsipeptide[D-Ser]. The D-Ala-D-Lac variation shows high levels of resistance to VCM, especially in VanA type, wheras the D-Ala-D-Ser variation shows low levels of resistance. The modified pepidoglycan can interact with cross-linking enzymes (PBPs), thus cell wall is successfully formed.

Genes:
- lpqR (MAF_08470): putative conserved lipoprotein LPQR [K08641; EC 3.4.13.22]
- ddlA (MAF_29860): putative D-alanine--D-alanine ligase DDLA (D-alanylalanine synthetase) [K01921; EC 6.3.2.4]
- alr (MAF_34370): alanine racemase ALR [K01775; EC 5.1.1.1]
- murF (MAF_21690): putative UDP-N-acetylmuramoylalanyl-D-glutamyl-2,6-diaminopimelate-D-alanyl-D-alanyl ligase MurF [K01929; EC 6.3.2.10]
- murX (MAF_21680): putative phospho-N-acetylmuramoyl-pentappeptidetransferase MurX [K01000; EC 2.7.8.13]
- murG (MAF_21650): putative UPD-N-acetylglucosamine-N-acetylmuramyl-(pentapeptide) pyrophosphoryl-undecaprenol-N-acetylglucosamine transferase MurG [K02563; EC 2.4.1.227]
